Metabolic pathways - Lysinibacillus pakistanensis (part 4 of 7)
KEGG pathway lpak01100
Organism: Lysinibacillus pakistanensis (Prokaryotes > Bacteria > Bacilli > Lysinibacillus)
Genes are placed on KEGG's reference pathway by orthology. The organism may not use every step.

C5 isoprenoid biosynthesis, non-mevalonate pathway (module M00096, partly present)
5) 2-Phospho-4-(cytidine 5'-diphospho)-2-C-methyl-D-erythritol <=> 2-C-Methyl-D-erythritol 2,4-cyclodiphosphate. 2-Phospho-4-(cytidine 5'-diphospho)-2-C-methyl-D-erythritol <=> 2-C-Methyl-D-erythritol 2,4-cyclodiphosphate + CMP (R05637, EC 4.6.1.12). Catalysed by 2-C-methyl-D-erythritol 2,4-cyclodiphosphate synthase: GDS87_23635.
6) 2-C-Methyl-D-erythritol 2,4-cyclodiphosphate <=> 1-Hydroxy-2-methyl-2-butenyl 4-diphosphate. 2-C-Methyl-D-erythritol 2,4-cyclodiphosphate + 2 Reduced ferredoxin <=> 1-Hydroxy-2-methyl-2-butenyl 4-diphosphate + H2O + 2 Oxidized ferredoxin (R08689, EC 1.17.7.1). Catalysed by (E)-4-hydroxy-3-methylbut-2-enyl-diphosphate synthase: ispG (GDS87_15765). Alternatively: 1-Hydroxy-2-methyl-2-butenyl 4-diphosphate + H2O + Oxidized flavodoxin <=> 2-C-Methyl-D-erythritol 2,4-cyclodiphosphate + Reduced flavodoxin (R10859, EC 1.17.7.3). Catalysed by (E)-4-hydroxy-3-methylbut-2-enyl-diphosphate synthase: ispG.
7) 1-Hydroxy-2-methyl-2-butenyl 4-diphosphate <=> Isopentenyl diphosphate. 1-Hydroxy-2-methyl-2-butenyl 4-diphosphate + 2 Reduced ferredoxin + 2 H+ <=> Isopentenyl diphosphate + 2 Oxidized ferredoxin + H2O (R05884, EC 1.17.7.4). Catalysed by 4-hydroxy-3-methylbut-2-en-1-yl diphosphate reductase: GDS87_15950.
8) Isopentenyl diphosphate <=> Dimethylallyl diphosphate. Reaction R01123. No gene is listed for this step.

Pimeloyl-ACP biosynthesis, BioC-BioH pathway, malonyl-ACP => pimeloyl-ACP (module M00572, partly present)
1) Malonyl-[acyl-carrier protein] <=> Malonyl-[acp] methyl ester. Reaction R09543. No gene is listed for this step.
2) Malonyl-[acp] methyl ester <=> 3-Ketoglutaryl-[acp] methyl ester. Malonyl-[acp] methyl ester + Malonyl-[acyl-carrier protein] <=> 3-Ketoglutaryl-[acp] methyl ester + CO2 + Acyl-carrier protein (R10115, EC 2.3.1.179). Catalysed by 3-oxoacyl-[acyl-carrier-protein] synthase II: fabF.
3) 3-Ketoglutaryl-[acp] methyl ester <=> 3-Hydroxyglutaryl-[acp] methyl ester. 3-Ketoglutaryl-[acp] methyl ester + NADPH + H+ <=> 3-Hydroxyglutaryl-[acp] methyl ester + NADP+ (R10116, EC 1.1.1.100). Catalysed by 3-oxoacyl-[acyl-carrier protein] reductase: GDS87_02310, fabG, GDS87_05695, GDS87_07820, GDS87_19780, GDS87_21090, GDS87_24020.
4) 3-Hydroxyglutaryl-[acp] methyl ester <=> Enoylglutaryl-[acp] methyl ester. 3-Hydroxyglutaryl-[acp] methyl ester <=> Enoylglutaryl-[acp] methyl ester + H2O (R10117, EC 4.2.1.59). Catalysed by 3-hydroxyacyl-[acyl-carrier-protein] dehydratase: fabZ.
5) Enoylglutaryl-[acp] methyl ester <=> Glutaryl-[acp] methyl ester. Enoylglutaryl-[acp] methyl ester + NADPH + H+ <=> Glutaryl-[acp] methyl ester + NADP+ (R10118, EC 1.3.1.10). Catalysed by enoyl-[acyl-carrier protein] reductase I: GDS87_07345.
6) Glutaryl-[acp] methyl ester <=> 3-Ketopimeloyl-[acp] methyl ester. Glutaryl-[acp] methyl ester + Malonyl-[acyl-carrier protein] <=> 3-Ketopimeloyl-[acp] methyl ester + CO2 + Acyl-carrier protein (R10119, EC 2.3.1.179). Catalysed by 3-oxoacyl-[acyl-carrier-protein] synthase II: fabF.
7) 3-Ketopimeloyl-[acp] methyl ester <=> 3-Hydroxypimeloyl-[acp] methyl ester. 3-Ketopimeloyl-[acp] methyl ester + NADPH + H+ <=> 3-Hydroxypimeloyl-[acp] methyl ester + NADP+ (R10120, EC 1.1.1.100). Catalysed by 3-oxoacyl-[acyl-carrier protein] reductase: GDS87_02310, fabG, GDS87_05695, GDS87_07820, GDS87_19780, GDS87_21090, GDS87_24020.
8) 3-Hydroxypimeloyl-[acp] methyl ester <=> Enoylpimeloyl-[acp] methyl ester. 3-Hydroxypimeloyl-[acp] methyl ester <=> Enoylpimeloyl-[acp] methyl ester + H2O (R10121, EC 4.2.1.59). Catalysed by 3-hydroxyacyl-[acyl-carrier-protein] dehydratase: fabZ.
9) Enoylpimeloyl-[acp] methyl ester <=> Pimeloyl-[acyl-carrier protein] methyl ester. Enoylpimeloyl-[acp] methyl ester + NADPH + H+ <=> Pimeloyl-[acyl-carrier protein] methyl ester + NADP+ (R10122, EC 1.3.1.10). Catalysed by enoyl-[acyl-carrier protein] reductase I: GDS87_07345.
10) Pimeloyl-[acyl-carrier protein] methyl ester <=> Pimeloyl-[acyl-carrier protein]. Reaction R09725. No gene is listed for this step.

Cobalamin biosynthesis, aerobic, uroporphyrinogen III => precorrin 2 => cobyrinate a,c-diamide (module M00925, partly present)
1) Uroporphyrinogen III <=> Precorrin 2. Reaction R03194 (cobA), as in step 6 of module M00846.
2) Precorrin 2 <=> Precorrin 3A. S-Adenosyl-L-methionine + Precorrin 2 <=> S-Adenosyl-L-homocysteine + Precorrin 3A + H+ (R03948, EC 2.1.1.130). Catalysed by precorrin-2/cobalt-factor-2 C20-methyltransferase: cobI.
3) Precorrin 3A <=> Precorrin 3B. Reaction R05217. No gene is listed for this step.
4) Precorrin 3B <=> Precorrin 4. Reaction R05180. No gene is listed for this step.
5) Precorrin 4 <=> Precorrin 5. S-Adenosyl-L-methionine + Precorrin 4 <=> S-Adenosyl-L-homocysteine + Precorrin 5 (R05181, EC 2.1.1.133). Catalysed by precorrin-4/cobalt-precorrin-4 C11-methyltransferase: cobM.
6) Precorrin 5 <=> Precorrin 6X. Reaction R05219. No gene is listed for this step.
7) Precorrin 6X <=> Precorrin 6Y. Precorrin 6Y + NADP+ <=> Precorrin 6X + NADPH + H+ (R05150, EC 1.3.1.54). Catalysed by precorrin-6A/cobalt-precorrin-6A reductase: cobK.
8) Precorrin 6Y <=> Precorrin 8X. 2 S-Adenosyl-L-methionine + Precorrin 6Y <=> 2 S-Adenosyl-L-homocysteine + Precorrin 8X + CO2 (R05149, EC 2.1.1.132). Catalysed by precorrin-6B C5,15-methyltransferase / cobalt-precorrin-6B C5,C15-methyltransferase: cbiE.
9) Precorrin 8X <=> Hydrogenobyrinate (R05177, EC 5.4.99.61). Catalysed by precorrin-8X/cobalt-precorrin-8 methylmutase: GDS87_14745.
10) Hydrogenobyrinate <=> Hydrogenobyrinate a,c diamide. Hydrogenobyrinate + 2 L-Glutamine + 2 ATP + 2 H2O <=> Hydrogenobyrinate a,c diamide + 2 Orthophosphate + 2 L-Glutamate + 2 ADP (R05224, EC 6.3.5.9). Catalysed by cobyrinic acid a,c-diamide synthase: GDS87_14715.
11) Hydrogenobyrinate a,c diamide <=> Cob(II)yrinate a,c diamide. Reaction R05227. No gene is listed for this step.

Methylcitrate cycle (module M00982, partly present)
1) Oxaloacetate + Propanoyl-CoA <=> 2-Methylcitrate. 2-Methylcitrate + CoA <=> Propanoyl-CoA + Oxaloacetate + H2O (R00931, EC 2.3.3.5). Catalysed by 2-methylcitrate synthase: citZ.
2) 2-Methylcitrate <=> 2-Methyl-trans-aconitate. Reaction R11263. No gene is listed for this step.
3) 2-Methyl-trans-aconitate <=> (Z)-But-2-ene-1,2,3-tricarboxylate. Reaction R11264. No gene is listed for this step.
4) (Z)-But-2-ene-1,2,3-tricarboxylate <=> (2S,3R)-3-Hydroxybutane-1,2,3-tricarboxylate. (2S,3R)-3-Hydroxybutane-1,2,3-tricarboxylate <=> (Z)-But-2-ene-1,2,3-tricarboxylate + H2O (R04425, EC 4.2.1.99). Catalysed by aconitate hydratase A / 2-methylisocitrate dehydratase: acnA.
5) (2S,3R)-3-Hydroxybutane-1,2,3-tricarboxylate <=> Succinate. (2S,3R)-3-Hydroxybutane-1,2,3-tricarboxylate <=> Pyruvate + Succinate (R00409, EC 4.1.3.30). Catalysed by isocitrate/methylisocitrate lyase: aceA.
6) Succinate <=> Fumarate. Reaction R02164 (sdhA, sdhB, GDS87_17605), as in step 8 of module M00009.
7) Fumarate <=> (S)-Malate. Reaction R01082 (GDS87_20835, fumC), as in step 9 of module M00009.
8) (S)-Malate <=> Oxaloacetate. Reaction R00342 (mdh), as in step 10 of module M00009. Alternatively: Reaction R00361 (GDS87_24050), as in step 10 of module M00009.

De novo pyrimidine biosynthesis, glutamine (+ PRPP) => UMP (module M00051, partly present)
1) L-Glutamine <=> Carbamoyl phosphate. 2 ATP + L-Glutamine + HCO3- + H2O <=> 2 ADP + Orthophosphate + L-Glutamate + Carbamoyl phosphate (R00575, EC 6.3.5.5). Catalysed by carbamoyl-phosphate synthase large subunit: carB (GDS87_04945); carbamoyl-phosphate synthase small subunit: carA (GDS87_04940).
2) Carbamoyl phosphate <=> N-Carbamoyl-L-aspartate. Carbamoyl phosphate + L-Aspartate <=> Orthophosphate + N-Carbamoyl-L-aspartate (R01397, EC 2.1.3.2). Catalysed by aspartate carbamoyltransferase catalytic subunit: GDS87_04930.
3) N-Carbamoyl-L-aspartate <=> (S)-Dihydroorotate. (S)-Dihydroorotate + H2O <=> N-Carbamoyl-L-aspartate (R01993, EC 3.5.2.3). Catalysed by dihydroorotase: GDS87_04935.
4) (S)-Dihydroorotate <=> Orotate. (S)-Dihydroorotate + NAD+ <=> Orotate + H+ + NADH (R01869, EC 1.3.1.14). Catalysed by dihydroorotate dehydrogenase electron transfer subunit: GDS87_04950; dihydroorotate dehydrogenase (NAD+) catalytic subunit: GDS87_04955.
5) Orotate + 5-Phospho-alpha-D-ribose 1-diphosphate <=> Orotidine 5'-phosphate. Orotidine 5'-phosphate + Diphosphate <=> Orotate + 5-Phospho-alpha-D-ribose 1-diphosphate (R01870, EC 2.4.2.10). Catalysed by orotate phosphoribosyltransferase: GDS87_04965.
6) Orotidine 5'-phosphate <=> UMP. Orotidine 5'-phosphate <=> UMP + CO2 (R00965, EC 4.1.1.23). Catalysed by orotidine-5'-phosphate decarboxylase: pyrF (GDS87_04960).

Leucine degradation, leucine => acetoacetate + acetyl-CoA (module M00036, partly present)
1) L-Leucine <=> 4-Methyl-2-oxopentanoate. Reaction R01090. No gene is listed for this step.
2) 4-Methyl-2-oxopentanoate + Enzyme N6-(lipoyl)lysine => [Dihydrolipoyllysine-residue (2-methylpropanoyl)transferase] S-(3-methylbutanoyl)dihydrolipoyllysine. 4-Methyl-2-oxopentanoate + Thiamin diphosphate <=> 3-Methyl-1-hydroxybutyl-ThPP + CO2 (R07601, EC 1.2.4.4). Catalysed by 2-oxoisovalerate dehydrogenase E1 component subunit alpha: GDS87_15090; 2-oxoisovalerate dehydrogenase E1 component subunit beta: GDS87_15085. Then: 3-Methyl-1-hydroxybutyl-ThPP + Enzyme N6-(lipoyl)lysine <=> [Dihydrolipoyllysine-residue (2-methylpropanoyl)transferase] S-(3-methylbutanoyl)dihydrolipoyllysine + Thiamin diphosphate (R07602, EC 1.2.4.4). Catalysed by 2-oxoisovalerate dehydrogenase E1 component subunit alpha: GDS87_15090; 2-oxoisovalerate dehydrogenase E1 component subunit beta: GDS87_15085.
3) [Dihydrolipoyllysine-residue (2-methylpropanoyl)transferase] S-(3-methylbutanoyl)dihydrolipoyllysine <=> 3-Methylbutanoyl-CoA + Enzyme N6-(dihydrolipoyl)lysine. 3-Methylbutanoyl-CoA + Enzyme N6-(dihydrolipoyl)lysine <=> CoA + [Dihydrolipoyllysine-residue (2-methylpropanoyl)transferase] S-(3-methylbutanoyl)dihydrolipoyllysine (R04097, EC 2.3.1.168). Catalysed by 2-oxoisovalerate dehydrogenase E2 component (dihydrolipoyl transacylase): GDS87_15080.
4) Enzyme N6-(dihydrolipoyl)lysine <=> Enzyme N6-(lipoyl)lysine. Reaction R07618 (lpdA), as in step 6 of module M00009.
5) From the product of step 3: 3-Methylbutanoyl-CoA <=> 3-Methylcrotonyl-CoA. 3-Methylbutanoyl-CoA + FAD <=> 3-Methylcrotonyl-CoA + FADH2 (R04095, EC 1.3.8.7). Catalysed by acyl-CoA dehydrogenase: GDS87_02070, GDS87_06470, GDS87_13450.
6) 3-Methylcrotonyl-CoA <=> 3-Methylglutaconyl-CoA. Reaction R04138. No gene is listed for this step.
7) 3-Methylglutaconyl-CoA <=> (S)-3-Hydroxy-3-methylglutaryl-CoA. Reaction R02085. No gene is listed for this step.
8) (S)-3-Hydroxy-3-methylglutaryl-CoA <=> Acetoacetate. (S)-3-Hydroxy-3-methylglutaryl-CoA <=> Acetyl-CoA + Acetoacetate (R01360, EC 4.1.3.4). Catalysed by hydroxymethylglutaryl-CoA lyase: GDS87_02365.

Semi-phosphorylative Entner-Doudoroff pathway, gluconate => glycerate-3P (module M00308, partly present)
1) D-Gluconic acid <=> 2-Dehydro-3-deoxy-D-gluconate. Reaction R01538. No gene is listed for this step.
2) 2-Dehydro-3-deoxy-D-gluconate <=> 2-Dehydro-3-deoxy-6-phospho-D-gluconate. ATP + 2-Dehydro-3-deoxy-D-gluconate <=> ADP + 2-Dehydro-3-deoxy-6-phospho-D-gluconate (R01541, EC 2.7.1.45). Catalysed by 2-dehydro-3-deoxygluconokinase: GDS87_14285.
3) 2-Dehydro-3-deoxy-6-phospho-D-gluconate <=> D-Glyceraldehyde 3-phosphate + Pyruvate (R05605, EC 4.1.2.14). Catalysed by 2-dehydro-3-deoxyphosphogluconate aldolase / (4S)-4-hydroxy-2-oxoglutarate aldolase: eda (GDS87_14280).
4) D-Glyceraldehyde 3-phosphate <=> 3-Phospho-D-glyceroyl phosphate. Reaction R01061 (gap, GDS87_17880), as in step 5 of module M00003. Alternatively: Reaction R01063 (GDS87_17880), as in step 5 of module M00003.
5) 3-Phospho-D-glyceroyl phosphate <=> 3-Phospho-D-glycerate. Reaction R01512 (pgk), as in step 4 of module M00003.

Thiamine biosynthesis, prokaryotes, AIR (+ DXP/glycine) => TMP/TPP (module M00895, partly present)
1) Sulfur-carrier protein <=> Adenylyl-[sulfur-carrier protein]. Reaction R07459. No gene is listed for this step.
2) Adenylyl-[sulfur-carrier protein] <=> Thiocarboxy-[sulfur-carrier protein]. [Enzyme]-S-sulfanylcysteine + Adenylyl-[sulfur-carrier protein] + Reduced acceptor <=> AMP + Thiocarboxy-[sulfur-carrier protein] + [Enzyme]-cysteine + Acceptor (R07461, EC 2.8.1.4). Catalysed by tRNA uracil 4-sulfurtransferase: thiI (GDS87_18080).
3) New starting compound: Glycine <=> Iminoglycine. Glycine + Oxygen <=> Iminoglycine + Hydrogen peroxide (R07463, EC 1.4.3.19). Catalysed by glycine oxidase: GDS87_08140.
4) 1-Deoxy-D-xylulose 5-phosphate + Iminoglycine + Thiocarboxy-[sulfur-carrier protein] <=> 2-[(2R,5Z)-2-Carboxy-4-methylthiazol-5(2H)-ylidene]ethyl phosphate. Reaction R10247. No gene is listed for this step.
5) 2-[(2R,5Z)-2-Carboxy-4-methylthiazol-5(2H)-ylidene]ethyl phosphate <=> 2-(2-Carboxy-4-methylthiazol-5-yl)ethyl phosphate. Reaction R09977. No gene is listed for this step.
6) New starting compound: Aminoimidazole ribotide <=> 4-Amino-2-methyl-5-(phosphooxymethyl)pyrimidine. Aminoimidazole ribotide + S-Adenosyl-L-methionine <=> 4-Amino-2-methyl-5-(phosphooxymethyl)pyrimidine + 5'-Deoxyadenosine + L-Methionine + Formate + CO (R03472, EC 4.1.99.17). Catalysed by phosphomethylpyrimidine synthase: thiC (GDS87_01220).
7) 4-Amino-2-methyl-5-(phosphooxymethyl)pyrimidine <=> 4-Amino-5-hydroxymethyl-2-methylpyrimidine diphosphate. Reaction R04509 (thiD), as in step 3 of module M00899.
8) 4-Amino-5-hydroxymethyl-2-methylpyrimidine diphosphate + 2-(2-Carboxy-4-methylthiazol-5-yl)ethyl phosphate <=> Thiamin monophosphate. 4-Amino-5-hydroxymethyl-2-methylpyrimidine diphosphate + 2-(2-Carboxy-4-methylthiazol-5-yl)ethyl phosphate <=> Thiamin monophosphate + Diphosphate + CO2 (R10712, EC 2.5.1.3). Catalysed by thiamine-phosphate pyrophosphorylase: GDS87_18070.
9) Thiamin monophosphate <=> Thiamin diphosphate. Reaction R00617. No gene is listed for this step.

Pantothenate biosynthesis, valine/L-aspartate => pantothenate (module M00119, partly present)
1) L-Valine <=> 3-Methyl-2-oxobutanoic acid. Reaction R01214. No gene is listed for this step.
2) 3-Methyl-2-oxobutanoic acid <=> 2-Dehydropantoate. 5,10-Methylenetetrahydrofolate + 3-Methyl-2-oxobutanoic acid + H2O <=> Tetrahydrofolate + 2-Dehydropantoate (R01226, EC 2.1.2.11). Catalysed by 3-methyl-2-oxobutanoate hydroxymethyltransferase: panB (GDS87_07645).
3) 2-Dehydropantoate <=> (R)-Pantoate. (R)-Pantoate + NADP+ <=> 2-Dehydropantoate + NADPH + H+ (R02472, EC 1.1.1.169). Catalysed by 2-dehydropantoate 2-reductase: GDS87_04755.
4) New starting compound: L-Aspartate <=> beta-Alanine. L-Aspartate <=> beta-Alanine + CO2 (R00489, EC 4.1.1.11). Catalysed by aspartate 1-decarboxylase: panD (GDS87_07655).
5) (R)-Pantoate + beta-Alanine <=> Pantothenate. ATP + (R)-Pantoate + beta-Alanine <=> AMP + Diphosphate + Pantothenate (R02473, EC 6.3.2.1). Catalysed by pantoate--beta-alanine ligase: GDS87_07650.

Galacturonate degradation, bacteria, galacturonate => pyruvate + glyceraldehyde-3P (module M00631, partly present)
1) D-Galacturonate <=> D-Tagaturonate. Reaction R01983. No gene is listed for this step.
2) D-Tagaturonate <=> D-Altronate. D-Altronate + NAD+ <=> D-Tagaturonate + NADH + H+ (R02555, EC 1.1.1.58). Catalysed by tagaturonate reductase: GDS87_14250.
3) D-Altronate <=> 2-Dehydro-3-deoxy-D-gluconate. D-Altronate <=> 2-Dehydro-3-deoxy-D-gluconate + H2O (R01540, EC 4.2.1.7). Catalysed by altronate hydrolase: GDS87_14255.
4) 2-Dehydro-3-deoxy-D-gluconate <=> 2-Dehydro-3-deoxy-6-phospho-D-gluconate. Reaction R01541 (GDS87_14285), as in step 2 of module M00308.
5) 2-Dehydro-3-deoxy-6-phospho-D-gluconate <=> Pyruvate + D-Glyceraldehyde 3-phosphate. Reaction R05605 (eda), as in step 3 of module M00308.

Adenine ribonucleotide degradation, AMP => Urate (module M00958, partly present)
1) AMP <=> IMP. Reaction R00181. No gene is listed for this step.
2) IMP <=> Inosine. IMP + H2O <=> Inosine + Orthophosphate (R01126, EC 3.1.3.5). Catalysed by 5'-nucleotidase: GDS87_19300.
3) From the substrate of step 1: AMP <=> Adenosine. AMP + H2O <=> Adenosine + Orthophosphate (R00183, EC 3.1.3.5). Catalysed by 5'-nucleotidase: GDS87_19300.
4) Adenosine <=> Inosine. Adenosine + H2O <=> Inosine + Ammonia (R01560, EC 3.5.4.4). Catalysed by purine-nucleoside/S-methyl-5'-thioadenosine phosphorylase / adenosine deaminase: pgeF (GDS87_07735).
5) Inosine <=> Hypoxanthine. Inosine + Orthophosphate <=> Hypoxanthine + alpha-D-Ribose 1-phosphate (R01863, EC 2.4.2.1). Catalysed by purine-nucleoside phosphorylase: deoD (GDS87_11485); purine-nucleoside/S-methyl-5'-thioadenosine phosphorylase / adenosine deaminase: pgeF.
6) Hypoxanthine <=> Xanthine. Reaction R01768 or R01769. No gene is listed for this step.
7) Xanthine <=> Urate. Reaction R02103 or R02107. No gene is listed for this step.

Phenylalanine biosynthesis, chorismate => phenylpyruvate => phenylalanine (module M00024, partly present)
1) Chorismate <=> Prephenate (R01715, EC 5.4.99.5). Catalysed by chorismate mutase: aroH (GDS87_07525); chorismate mutase: GDS87_17020; 3-deoxy-7-phosphoheptulonate synthase / chorismate mutase: aroF.
2) Prephenate <=> Phenylpyruvate. Prephenate <=> Phenylpyruvate + H2O + CO2 (R01373, EC 4.2.1.51). Catalysed by prephenate dehydratase: pheA (GDS87_17015).
3) Phenylpyruvate <=> L-Phenylalanine. L-Phenylalanine + 2-Oxoglutarate <=> Phenylpyruvate + L-Glutamate (R00694, EC 2.6.1.1, 2.6.1.9). Catalysed by aspartate aminotransferase: GDS87_07915; histidinol-phosphate aminotransferase: GDS87_07530.

Tyrosine biosynthesis, chorismate => HPP => tyrosine (module M00025, partly present)
1) Chorismate <=> Prephenate. Reaction R01715 (aroH, GDS87_17020, aroF), as in step 1 of module M00024.
2) Prephenate <=> 3-(4-Hydroxyphenyl)pyruvate. Prephenate + NAD+ <=> 3-(4-Hydroxyphenyl)pyruvate + CO2 + NADH + H+ (R01728, EC 1.3.1.12). Catalysed by prephenate dehydrogenase: GDS87_07535.
3) 3-(4-Hydroxyphenyl)pyruvate <=> L-Tyrosine. L-Tyrosine + 2-Oxoglutarate <=> 3-(4-Hydroxyphenyl)pyruvate + L-Glutamate (R00734, EC 2.6.1.1, 2.6.1.9). Catalysed by aspartate aminotransferase: GDS87_07915; histidinol-phosphate aminotransferase: GDS87_07530.

C10-C20 isoprenoid biosynthesis, bacteria (module M00364, partly present)
1) Dimethylallyl diphosphate + Isopentenyl diphosphate <=> Geranyl diphosphate. Dimethylallyl diphosphate + Isopentenyl diphosphate <=> Diphosphate + Geranyl diphosphate (R01658, EC 2.5.1.1). Catalysed by geranylgeranyl diphosphate synthase, type II: GDS87_15150.
2) Geranyl diphosphate + Isopentenyl diphosphate <=> trans,trans-Farnesyl diphosphate. Geranyl diphosphate + Isopentenyl diphosphate <=> Diphosphate + trans,trans-Farnesyl diphosphate (R02003, EC 2.5.1.10). Catalysed by geranylgeranyl diphosphate synthase, type II: GDS87_15150.
3) trans,trans-Farnesyl diphosphate + Isopentenyl diphosphate <=> Geranylgeranyl diphosphate. trans,trans-Farnesyl diphosphate + Isopentenyl diphosphate <=> Diphosphate + Geranylgeranyl diphosphate (R02061, EC 2.5.1.29). Catalysed by geranylgeranyl diphosphate synthase, type II: GDS87_15150.

Biotin biosynthesis, pimeloyl-ACP/CoA => biotin (module M00123, partly present)
1) Pimeloyl-[acyl-carrier protein] <=> 8-Amino-7-oxononanoate. Reaction R10124. No gene is listed for this step.
2) New starting compound: Pimeloyl-CoA <=> 8-Amino-7-oxononanoate. Reaction R03210. No gene is listed for this step.
3) 8-Amino-7-oxononanoate <=> 7,8-Diaminononanoate. S-Adenosyl-L-methionine + 8-Amino-7-oxononanoate <=> S-Adenosyl-4-methylthio-2-oxobutanoate + 7,8-Diaminononanoate (R03231, EC 2.6.1.62). Catalysed by adenosylmethionine---8-amino-7-oxononanoate aminotransferase: bioA (GDS87_14935).
4) 7,8-Diaminononanoate <=> Dethiobiotin. ATP + 7,8-Diaminononanoate + CO2 <=> ADP + Orthophosphate + Dethiobiotin (R03182, EC 6.3.3.3). Catalysed by dethiobiotin synthetase: bioD (GDS87_14940).
5) Dethiobiotin <=> Biotin. Dethiobiotin + Sulfur donor + 2 S-Adenosyl-L-methionine + 2 e- + 2 H+ <=> Biotin + 2 L-Methionine + 2 5'-Deoxyadenosine (R01078, EC 2.8.1.6). Catalysed by biotin synthase: bioB (GDS87_14925).

Propanoyl-CoA metabolism, propanoyl-CoA => succinyl-CoA (module M00741, partly present)
1) Propanoyl-CoA <=> (S)-Methylmalonyl-CoA. ATP + Propanoyl-CoA + HCO3- <=> ADP + Orthophosphate + (S)-Methylmalonyl-CoA (R01859, EC 6.4.1.3). Catalysed by propionyl-CoA carboxylase beta subunit: GDS87_15040.
2) (S)-Methylmalonyl-CoA <=> (R)-Methylmalonyl-CoA. (R)-Methylmalonyl-CoA <=> (S)-Methylmalonyl-CoA (R02765, EC 5.1.99.1). Catalysed by methylmalonyl-CoA/ethylmalonyl-CoA epimerase: mce (GDS87_15045).
3) (R)-Methylmalonyl-CoA <=> Succinyl-CoA (R00833, EC 5.4.99.2). Catalysed by methylmalonyl-CoA mutase: scpA (GDS87_15070), GDS87_15075.

Isoleucine biosynthesis, pyruvate => 2-oxobutanoate (module M00535, partly present)
1) Pyruvate <=> (R)-2-Methylmalate. Reaction R07399. No gene is listed for this step.
2) (R)-2-Methylmalate <=> 2-Methylmaleate. (R)-2-Methylmalate <=> 2-Methylmaleate + H2O (R03896, EC 4.2.1.35). Catalysed by 3-isopropylmalate/(R)-2-methylmalate dehydratase large subunit: leuC; 3-isopropylmalate/(R)-2-methylmalate dehydratase small subunit: leuD.
3) 2-Methylmaleate <=> D-erythro-3-Methylmalate. 2-Methylmaleate + H2O <=> D-erythro-3-Methylmalate (R03898, EC 4.2.1.35). Catalysed by 3-isopropylmalate/(R)-2-methylmalate dehydratase large subunit: leuC; 3-isopropylmalate/(R)-2-methylmalate dehydratase small subunit: leuD.
4) D-erythro-3-Methylmalate <=> 2-Oxobutanoate. 2-Oxobutanoate + CO2 + NADH + H+ <=> D-erythro-3-Methylmalate + NAD+ (R00994, EC 1.1.1.85). Catalysed by 3-isopropylmalate dehydrogenase: leuB.

Cysteine biosynthesis, methionine => cysteine (module M00609, partly present)
1) L-Methionine <=> S-Adenosyl-L-methionine. Orthophosphate + Diphosphate + S-Adenosyl-L-methionine <=> ATP + L-Methionine + H2O (R00177, EC 2.5.1.6). Catalysed by S-adenosylmethionine synthetase: GDS87_18470.
2) S-Adenosyl-L-methionine <=> S-Adenosyl-L-homocysteine. Reaction R10404. No gene is listed for this step.
3) S-Adenosyl-L-homocysteine <=> S-Ribosyl-L-homocysteine. S-Adenosyl-L-homocysteine + H2O <=> S-Ribosyl-L-homocysteine + Adenine (R00194, EC 3.2.2.9). Catalysed by adenosylhomocysteine nucleosidase: mtnN (GDS87_16585).
4) S-Ribosyl-L-homocysteine <=> L-Homocysteine. S-Ribosyl-L-homocysteine <=> (S)-4,5-Dihydroxypentane-2,3-dione + L-Homocysteine (R01291, EC 4.4.1.21). Catalysed by S-ribosylhomocysteine lyase: GDS87_06160.
5) L-Homocysteine <=> L-Cystathionine. Reaction R10305. No gene is listed for this step.
6) L-Cystathionine <=> L-Cysteine. Reaction R01001. No gene is listed for this step.

Betaine degradation, bacteria, betaine => pyruvate (module M00975, partly present)
1) Betaine <=> N,N-Dimethylglycine. Reaction R13016. No gene is listed for this step.
2) N,N-Dimethylglycine <=> Sarcosine. Reaction R01564 or R01565 or R13028. No gene is listed for this step.
3) Sarcosine <=> Glycine. Sarcosine + H2O + Oxygen <=> Glycine + Formaldehyde + Hydrogen peroxide (R00610, EC 1.5.3.1). Catalysed by sarcosine oxidase: solA (GDS87_06515).
4) Glycine <=> L-Serine. Reaction R00945 (GDS87_02905, GDS87_08510), as in step 1 of module M00140.
5) L-Serine <=> Pyruvate. L-Serine <=> Pyruvate + Ammonia (R00220, EC 4.3.1.17, 4.3.1.19). Catalysed by L-serine dehydratase: sdaAB (GDS87_05150), sdaAA (GDS87_05155); threonine dehydratase: ilvA (GDS87_02540).

Guanine ribonucleotide degradation, GMP => Urate (module M00959, partly present)
1) GMP <=> Guanosine. GMP + H2O <=> Guanosine + Orthophosphate (R01227, EC 3.1.3.5). Catalysed by 5'-nucleotidase: GDS87_19300.
2) Guanosine <=> Guanine. Guanosine + Orthophosphate <=> Guanine + alpha-D-Ribose 1-phosphate (R02147, EC 2.4.2.1). Catalysed by purine-nucleoside phosphorylase: deoD; purine-nucleoside/S-methyl-5'-thioadenosine phosphorylase / adenosine deaminase: pgeF.
3) Guanine <=> Xanthine. Guanine + H2O <=> Xanthine + Ammonia (R01676, EC 3.5.4.3). Catalysed by guanine deaminase: guaD (GDS87_06525), GDS87_22415.
4) Xanthine <=> Urate. Reaction R02103 or R02107. No gene is listed for this step.

Polyamine biosynthesis, arginine => agmatine => putrescine => spermidine (module M00133, partly present)
1) L-Arginine <=> Agmatine. L-Arginine <=> Agmatine + CO2 (R00566, EC 4.1.1.19). Catalysed by arginine decarboxylase: GDS87_04475.
2) Agmatine <=> Putrescine. Agmatine + H2O <=> Putrescine + Urea (R01157, EC 3.5.3.11). Catalysed by agmatinase: speB (GDS87_02665).
3) New starting compound: S-Adenosyl-L-methionine <=> S-Adenosylmethioninamine. Reaction R00178. No gene is listed for this step.
4) S-Adenosylmethioninamine + Putrescine <=> Spermidine. Reaction R01920. No gene is listed for this step.

UDP-Glc biosynthesis, Glc => UDP-Glc (module M00549, partly present)
1) alpha-D-Glucose <=> alpha-D-Glucose 6-phosphate. Reaction R01786 or R02189. No gene is listed for this step.
2) alpha-D-Glucose 6-phosphate <=> D-Glucose 1-phosphate. D-Glucose 1-phosphate <=> alpha-D-Glucose 6-phosphate (R00959, EC 5.4.2.2). Catalysed by phosphoglucomutase: GDS87_03175.
3) D-Glucose 1-phosphate <=> UDP-glucose. UTP + D-Glucose 1-phosphate <=> Diphosphate + UDP-glucose (R00289, EC 2.7.7.9). Catalysed by UTP--glucose-1-phosphate uridylyltransferase: galU (GDS87_03160).

CMP-Neu5Ac biosynthesis, bacteria, UDP-GlcNAc => CMP-Neu5Ac (module M00922, partly present)
1) UDP-N-acetyl-alpha-D-glucosamine <=> N-Acetyl-D-mannosamine. UDP-N-acetyl-alpha-D-glucosamine + H2O <=> N-Acetyl-D-mannosamine + UDP (R00414, EC 3.2.1.183). Catalysed by UDP-N-acetylglucosamine 2-epimerase (hydrolysing): neuC (GDS87_03425).
2) N-Acetyl-D-mannosamine <=> N-Acetylneuraminate. N-Acetylneuraminate + Orthophosphate <=> N-Acetyl-D-mannosamine + Phosphoenolpyruvate + H2O (R01804, EC 2.5.1.56). Catalysed by N-acetylneuraminate synthase: GDS87_03420.
3) N-Acetylneuraminate <=> CMP-N-acetylneuraminate. Reaction R01117. No gene is listed for this step.

UDP-L-FucNAc biosynthesis, UDP-GlcNAc => UDP-L-FucNAc (module M00923, partly present)
1) UDP-N-acetyl-alpha-D-glucosamine <=> UDP-2-acetamido-2,6-dideoxy-beta-L-arabino-hexos-4-ulose. UDP-N-acetyl-alpha-D-glucosamine <=> UDP-2-acetamido-2,6-dideoxy-beta-L-arabino-hexos-4-ulose + H2O (R09697, EC 4.2.1.115). Catalysed by UDP-N-acetylglucosamine 4,6-dehydratase: GDS87_03470, GDS87_14805.
2) UDP-2-acetamido-2,6-dideoxy-beta-L-arabino-hexos-4-ulose <=> UDP-2-acetamido-2,6-dideoxy-beta-L-lyxo-4-hexulose. Reaction R12553. No gene is listed for this step.
3) UDP-2-acetamido-2,6-dideoxy-beta-L-lyxo-4-hexulose <=> UDP-2-acetamido-2,6-dideoxy-beta-L-talose. Reaction R12552. No gene is listed for this step.
4) UDP-2-acetamido-2,6-dideoxy-beta-L-talose <=> UDP-N-acetyl-beta-L-fucosamine (R10676, EC 5.1.3.28). Catalysed by UDP-N-acetyl-L-fucosamine synthase: GDS87_03480.

Further reactions
- (25R)-3alpha,7alpha,12alpha-Trihydroxy-5beta-cholestan-26-oyl-CoA <=> (25S)-3alpha,7alpha,12alpha-Trihydroxy-5beta-cholestan-26-oyl-CoA (R08734, EC 5.1.99.4). Catalysed by alpha-methylacyl-CoA racemase: GDS87_01005.
- (25R)-3alpha,7alpha-Dihydroxy-5beta-cholestanoyl-CoA <=> (25S)-3alpha,7alpha-Dihydroxy-5beta-cholestanoyl-CoA (R08739, EC 5.1.99.4). Catalysed by alpha-methylacyl-CoA racemase: GDS87_01005.
- trans,trans-Farnesyl diphosphate <=> Presqualene diphosphate. 2 trans,trans-Farnesyl diphosphate <=> Diphosphate + Presqualene diphosphate (R00702, EC 2.5.1.21). Catalysed by farnesyl-diphosphate farnesyltransferase: GDS87_08905.
- Presqualene diphosphate <=> Squalene. Presqualene diphosphate + NADPH + H+ <=> Diphosphate + Squalene + NADP+ (R02872, EC 2.5.1.21). Catalysed by farnesyl-diphosphate farnesyltransferase: GDS87_08905.
- 3-Oxo-OPC8-CoA <=> OPC6-CoA. OPC6-CoA + Acetyl-CoA <=> CoA + 3-Oxo-OPC8-CoA (R07891, EC 2.3.1.16). Catalysed by acetyl-CoA acyltransferase: GDS87_07490, GDS87_19490.
- 3-Oxo-OPC6-CoA <=> OPC4-CoA. OPC4-CoA + Acetyl-CoA <=> CoA + 3-Oxo-OPC6-CoA (R07895, EC 2.3.1.16). Catalysed by acetyl-CoA acyltransferase: GDS87_07490, GDS87_19490.
- 3-Oxo-OPC4-CoA <=> (+)-7-Isojasmonic acid CoA. (+)-7-Isojasmonic acid CoA + Acetyl-CoA <=> CoA + 3-Oxo-OPC4-CoA (R07899, EC 2.3.1.16). Catalysed by acetyl-CoA acyltransferase: GDS87_07490, GDS87_19490.
- Pyruvate <=> Oxaloacetate. ATP + Pyruvate + HCO3- <=> ADP + Orthophosphate + Oxaloacetate (R00344, EC 6.4.1.1). Catalysed by pyruvate carboxylase: pyc (GDS87_04555).
- (2S)-Ethylmalonyl-CoA <=> (2R)-Ethylmalonyl-CoA (R09979, EC 5.1.99.1). Catalysed by methylmalonyl-CoA/ethylmalonyl-CoA epimerase: mce.
- 2-Oxoglutarate <=> L-Glutamate. L-Glutamate + NADP+ + H2O <=> 2-Oxoglutarate + Ammonia + NADPH + H+ (R00248, EC 1.4.1.4). Catalysed by glutamate dehydrogenase (NADP+): GDS87_08815.
- D-Erythrose 4-phosphate + Glycerone phosphate <=> Sedoheptulose 1,7-bisphosphate. Sedoheptulose 1,7-bisphosphate <=> Glycerone phosphate + D-Erythrose 4-phosphate (R01829, EC 4.1.2.13). Catalysed by fructose-bisphosphate aldolase, class II: GDS87_02795.
- 5'-Methylthioadenosine <=> 5-Methylthio-D-ribose. 5'-Methylthioadenosine + H2O <=> Adenine + 5-Methylthio-D-ribose (R01401, EC 3.2.2.9). Catalysed by adenosylhomocysteine nucleosidase: mtnN.
- 5'-Methylthioadenosine <=> S-Methyl-5-thio-D-ribose 1-phosphate. 5'-Methylthioadenosine + Orthophosphate <=> Adenine + S-Methyl-5-thio-D-ribose 1-phosphate (R01402, EC 2.4.2.28). Catalysed by purine-nucleoside/S-methyl-5'-thioadenosine phosphorylase / adenosine deaminase: pgeF.
- L-Lysine <=> D-Lysine (R00460, EC 5.1.1.10). Catalysed by amino-acid racemase: GDS87_09340.
- L-2-Aminoadipate <=> 2-Oxoadipate. L-2-Aminoadipate + 2-Oxoglutarate <=> 2-Oxoadipate + L-Glutamate (R01939, EC 2.6.1.39). Catalysed by 2-aminoadipate transaminase: GDS87_14915.
- Hydroxypyruvate <=> D-Glycerate. D-Glycerate + NAD+ <=> Hydroxypyruvate + NADH + H+ (R01388, EC 1.1.1.26). Catalysed by glyoxylate reductase: GDS87_02090.
- D-Glycerate <=> 2-Phospho-D-glycerate. D-Glycerate + ATP <=> 2-Phospho-D-glycerate + ADP (R08572, EC 2.7.1.165). Catalysed by glycerate 2-kinase: GDS87_20280.
- alpha-D-Glucose 6-phosphate <=> beta-D-Glucose 6-phosphate (R02739, EC 5.3.1.9). Catalysed by glucose-6-phosphate isomerase: GDS87_03170.
- 2-Phosphoglycolate <=> Glycolate. 2-Phosphoglycolate + H2O <=> Glycolate + Orthophosphate (R01334, EC 3.1.3.18). Catalysed by phosphoglycolate phosphatase: GDS87_06115, GDS87_07755, GDS87_09910, GDS87_22455.
- Glyoxylate + L-Glutamate <=> 2-Oxoglutarate + Glycine. Glycine + 2-Oxoglutarate <=> Glyoxylate + L-Glutamate (R00372, EC 2.6.1.-). Catalysed by 2-aminoadipate transaminase: GDS87_14915.
- Glyoxylate <=> Glycine. L-Alanine + Glyoxylate <=> Pyruvate + Glycine (R00369, EC 2.6.1.-). Catalysed by 2-aminoadipate transaminase: GDS87_14915.
- Uridine <=> alpha-D-Ribose 1-phosphate. Uridine + Orthophosphate <=> Uracil + alpha-D-Ribose 1-phosphate (R01876, EC 2.4.2.2). Catalysed by pyrimidine-nucleoside phosphorylase: GDS87_06220.
- 2-Methoxy-6-all-trans-polyprenyl-1,4-benzoquinol <=> 5-Methoxy-2-methyl-3-(all-trans-polyprenyl)benzene-1,4-diol. S-Adenosyl-L-methionine + 2-Methoxy-6-all-trans-polyprenyl-1,4-benzoquinol <=> S-Adenosyl-L-homocysteine + 5-Methoxy-2-methyl-3-(all-trans-polyprenyl)benzene-1,4-diol (R09737, EC 2.1.1.201). Catalysed by demethylmenaquinone methyltransferase / 2-methoxy-6-polyprenyl-1,4-benzoquinol methylase: GDS87_07470.
- 2-(1,2-Epoxy-1,2-dihydrophenyl)acetyl-CoA <=> 2-Oxepin-2(3H)-ylideneacetyl-CoA (R09837, EC 5.3.3.18). Catalysed by 2-(1,2-epoxy-1,2-dihydrophenyl)acetyl-CoA isomerase: GDS87_20185.
